Microbial metabolism in diverse environments - Bradyrhizobium barranii subsp. barranii (part 3 of 3)
KEGG pathway bban01120
Organism: Bradyrhizobium barranii subsp. barranii (Prokaryotes > Bacteria > Alphaproteobacteria > Bradyrhizobium)
Derived from the reference map by orthology, which does not show that the pathway is active here.

Further reactions
- N-Succinyl-LL-2,6-diaminoheptanedioate <=> LL-2,6-Diaminoheptanedioate. N-Succinyl-LL-2,6-diaminoheptanedioate + H2O <=> Succinate + LL-2,6-Diaminoheptanedioate (R02734, EC 3.5.1.18). Catalysed by succinyl-diaminopimelate desuccinylase: dapE (J4G43_004315).
- LL-2,6-Diaminoheptanedioate <=> meso-2,6-Diaminoheptanedioate (R02735, EC 5.1.1.7). Catalysed by diaminopimelate epimerase: dapF (J4G43_002005).
- meso-2,6-Diaminoheptanedioate <=> L-Lysine. meso-2,6-Diaminoheptanedioate <=> L-Lysine + CO2 (R00451, EC 4.1.1.20). Catalysed by diaminopimelate decarboxylase: lysA (J4G43_006920), J4G43_017870.
- Vanillate <=> 3,4-Dihydroxybenzoate. Vanillate + Oxygen + NADH + H+ <=> 3,4-Dihydroxybenzoate + NAD+ + H2O + Formaldehyde (R05274, EC 1.14.13.82). Catalysed by vanillate monooxygenase: J4G43_013150; vanillate monooxygenase ferredoxin subunit: J4G43_013160.
- L-Fuculose 1-phosphate <=> (S)-Lactaldehyde + Glycerone phosphate. L-Fuculose 1-phosphate <=> Glycerone phosphate + (S)-Lactaldehyde (R02262, EC 4.1.2.17). Catalysed by L-fuculose-phosphate aldolase: J4G43_036895, J4G43_042590.
- 2-Carboxy-2,5-dihydro-5-oxofuran-2-acetate <=> 3-Carboxy-cis,cis-muconate (R03307, EC 5.5.1.2). Catalysed by 3-carboxy-cis,cis-muconate cycloisomerase: J4G43_033980, pcaB (J4G43_048280).
- 2-Carboxy-2,5-dihydro-5-oxofuran-2-acetate <=> 2-Oxo-2,3-dihydrofuran-5-acetate. 2-Carboxy-2,5-dihydro-5-oxofuran-2-acetate <=> 2-Oxo-2,3-dihydrofuran-5-acetate + CO2 (R03470, EC 4.1.1.44). Catalysed by 4-carboxymuconolactone decarboxylase: J4G43_006930, J4G43_019230, J4G43_019275, J4G43_027510, J4G43_032175, J4G43_033990, J4G43_050975.
- D-Allose 6-phosphate <=> D-Allulose 6-phosphate (R09030, EC 5.3.1.6). Catalysed by ribose 5-phosphate isomerase B: rpiB.
- Geranoyl-CoA <=> 3-(4-Methylpent-3-en-1-yl)pent-2-enedioyl-CoA. ATP + Geranoyl-CoA + HCO3- <=> ADP + Orthophosphate + 3-(4-Methylpent-3-en-1-yl)pent-2-enedioyl-CoA (R03494, EC 6.4.1.5). Catalysed by geranyl-CoA carboxylase alpha subunit: J4G43_051140; geranyl-CoA carboxylase beta subunit: J4G43_051145.
- 3-Hydroxy-3-(4-methylpent-3-en-1-yl)glutaryl-CoA <=> 7-Methyl-3-oxo-6-octenoyl-CoA. 3-Hydroxy-3-(4-methylpent-3-en-1-yl)glutaryl-CoA <=> 7-Methyl-3-oxo-6-octenoyl-CoA + Acetate (R08090, EC 4.1.3.4). Catalysed by hydroxymethylglutaryl-CoA lyase: J4G43_014615, J4G43_025485, J4G43_028565.
- 7-Methyl-3-oxo-6-octenoyl-CoA <=> 5-Methylhex-4-enoyl-CoA + Acetyl-CoA. 7-Methyl-3-oxo-6-octenoyl-CoA + CoA <=> 5-Methylhex-4-enoyl-CoA + Acetyl-CoA (R08091, EC 2.3.1.16). Catalysed by acetyl-CoA acyltransferase: J4G43_007190, J4G43_008990, J4G43_046780.
- (2E)-5-Methylhexa-2,4-dienoyl-CoA <=> 3-Hydroxy-5-methylhex-4-enoyl-CoA. (2E)-5-Methylhexa-2,4-dienoyl-CoA + H2O <=> 3-Hydroxy-5-methylhex-4-enoyl-CoA (R08093, EC 4.2.1.17). Catalysed by enoyl-CoA hydratase: J4G43_017280; 3-hydroxyacyl-CoA dehydrogenase / enoyl-CoA hydratase / 3-hydroxybutyryl-CoA epimerase: J4G43_013330, J4G43_048690.
- 3-Hydroxy-5-methylhex-4-enoyl-CoA <=> 5-Methyl-3-oxo-4-hexenoyl-CoA. 3-Hydroxy-5-methylhex-4-enoyl-CoA + NAD+ <=> 5-Methyl-3-oxo-4-hexenoyl-CoA + NADH + H+ (R08094, EC 1.1.1.35). Catalysed by 3-hydroxyacyl-CoA dehydrogenase / enoyl-CoA hydratase / 3-hydroxybutyryl-CoA epimerase: J4G43_013330, J4G43_048690.
- 5-Methyl-3-oxo-4-hexenoyl-CoA <=> 3-Methylcrotonyl-CoA. 5-Methyl-3-oxo-4-hexenoyl-CoA + CoA <=> 3-Methylcrotonyl-CoA + Acetyl-CoA (R08095, EC 2.3.1.16). Catalysed by acetyl-CoA acyltransferase: J4G43_007190, J4G43_008990, J4G43_046780.
- (S)-Mandelate <=> (R)-Mandelate (R03791, EC 5.1.2.2). Catalysed by mandelate racemase: J4G43_007745.
- 4-Hydroxyphenylglyoxylate <=> 4-Hydroxybenzaldehyde. 4-Hydroxyphenylglyoxylate <=> 4-Hydroxybenzaldehyde + CO2 (R02672, EC 4.1.1.7). Catalysed by benzoylformate decarboxylase: mdlC (J4G43_011220).
- (S)-4-Hydroxymandelate <=> (R)-4-Hydroxymandelate (R04161, EC 5.1.2.2). Catalysed by mandelate racemase: J4G43_007745.
- 2-Chloromaleylacetate <=> 2-Maleylacetate. 2-Chloromaleylacetate + NADH <=> 2-Maleylacetate + NAD+ + Cl- (R05355, EC 1.3.1.32). Catalysed by maleylacetate reductase: J4G43_019095, J4G43_051100.
- O-Phospho-L-serine <=> 3-Phosphonooxypyruvate. O-Phospho-L-serine + 2-Oxoglutarate <=> 3-Phosphonooxypyruvate + L-Glutamate (R04173, EC 2.6.1.52). Catalysed by phosphoserine aminotransferase: J4G43_008980.
- 2,3,4,5-Tetrahydrodipicolinate <=> (2S,4S)-4-Hydroxy-2,3,4,5-tetrahydrodipicolinate. 2,3,4,5-Tetrahydrodipicolinate + NAD+ + H2O <=> (2S,4S)-4-Hydroxy-2,3,4,5-tetrahydrodipicolinate + NADH + H+ (R04198, EC 1.17.1.8). Catalysed by 4-hydroxy-tetrahydrodipicolinate reductase: dapB (J4G43_000925).
- 2,3,4,5-Tetrahydrodipicolinate <=> (2S,4S)-4-Hydroxy-2,3,4,5-tetrahydrodipicolinate. 2,3,4,5-Tetrahydrodipicolinate + NADP+ + H2O <=> (2S,4S)-4-Hydroxy-2,3,4,5-tetrahydrodipicolinate + NADPH + H+ (R04199, EC 1.17.1.8). Catalysed by 4-hydroxy-tetrahydrodipicolinate reductase: dapB.
- 3-Chloro-cis,cis-muconate <=> Protoanemonin. 3-Chloro-cis,cis-muconate <=> Protoanemonin + Hydrochloric acid + CO2 (R05390, EC 5.5.1.1). Catalysed by muconate cycloisomerase: J4G43_004225.
- Protoanemonin <=> cis-Acetylacrylate. Protoanemonin + H2O <=> cis-Acetylacrylate (R05510, EC 3.1.1.45). Catalysed by carboxymethylenebutenolidase: J4G43_033050, J4G43_042125.
- 2-Pyrone-4,6-dicarboxylate <=> (1E)-4-Oxobut-1-ene-1,2,4-tricarboxylate. 2-Pyrone-4,6-dicarboxylate + H2O <=> (1E)-4-Oxobut-1-ene-1,2,4-tricarboxylate (R04277, EC 3.1.1.57). Catalysed by 2-pyrone-4,6-dicarboxylate lactonase: J4G43_004760, J4G43_021195.
- 2-Bromomaleylacetate <=> 2-Maleylacetate. 2-Bromomaleylacetate + NADH + H+ <=> 2-Maleylacetate + NAD+ + Bromide (R07781, EC 1.3.1.32). Catalysed by maleylacetate reductase: J4G43_019095, J4G43_051100.
- 2,3,4,5-Tetrahydrodipicolinate <=> N-Succinyl-2-L-amino-6-oxoheptanedioate. Succinyl-CoA + 2,3,4,5-Tetrahydrodipicolinate + H2O <=> CoA + N-Succinyl-2-L-amino-6-oxoheptanedioate (R04365, EC 2.3.1.117). Catalysed by 2,3,4,5-tetrahydropyridine-2,6-dicarboxylate N-succinyltransferase: dapD (J4G43_004325).
- N-Succinyl-LL-2,6-diaminoheptanedioate <=> N-Succinyl-2-L-amino-6-oxoheptanedioate. N-Succinyl-LL-2,6-diaminoheptanedioate + 2-Oxoglutarate <=> N-Succinyl-2-L-amino-6-oxoheptanedioate + L-Glutamate (R04475, EC 2.6.1.17). Catalysed by acetylornithine/N-succinyldiaminopimelate aminotransferase: J4G43_003875, J4G43_027535; N-succinyldiaminopimelate aminotransferase: J4G43_020975.
- cis-4-Carboxymethylenebut-2-en-4-olide <=> 2-Maleylacetate. cis-4-Carboxymethylenebut-2-en-4-olide + H2O <=> 2-Maleylacetate (R03893, EC 3.1.1.45). Catalysed by carboxymethylenebutenolidase: J4G43_033050, J4G43_042125.
- 3-Sulfocatechol <=> 2-Hydroxymuconate. 3-Sulfocatechol + Oxygen + H2O <=> 2-Hydroxymuconate + Sulfite (R07795, EC 1.13.11.2). Catalysed by catechol 2,3-dioxygenase: J4G43_011070, J4G43_050980.
- Ethanol <=> Acetaldehyde. Ethanol + 2 Ferricytochrome c <=> 2 Ferrocytochrome c + Acetaldehyde + 2 H+ (R05198, EC 1.1.2.8). Catalysed by alcohol dehydrogenase (cytochrome c): J4G43_037090, J4G43_037165.
- Parathion <=> Paraoxon. Parathion + [Reduced NADPH---hemoprotein reductase] + Oxygen <=> Paraoxon + [Oxidized NADPH---hemoprotein reductase] + Sulfur + H2O (R05259, EC 1.14.14.1). Catalysed by cytochrome P450 / NADPH-cytochrome P450 reductase: J4G43_016500.
- 1,2-Dichloroethane <=> 2-Chloroethanol. 1,2-Dichloroethane + H2O <=> 2-Chloroethanol + Hydrochloric acid (R05284, EC 3.8.1.5). Catalysed by haloalkane dehalogenase: J4G43_003820, J4G43_020060.
- 2-Chloroethanol <=> Chloroacetaldehyde. 2-Chloroethanol + 2 Ferricytochrome c <=> Chloroacetaldehyde + 2 Ferrocytochrome c + 2 H+ (R05285, EC 1.1.2.8). Catalysed by alcohol dehydrogenase (cytochrome c): J4G43_037090, J4G43_037165.
- Chloroacetaldehyde <=> Chloroacetic acid. Chloroacetaldehyde + NAD+ + H2O <=> Chloroacetic acid + NADH + H+ (R05286, EC 1.2.1.3). Catalysed by aldehyde dehydrogenase (NAD+): J4G43_007875, J4G43_016210, J4G43_020800, J4G43_034565.
- Chloroacetic acid <=> Glycolate. Chloroacetic acid + H2O <=> Glycolate + Hydrochloric acid (R05287, EC 3.8.1.2, 3.8.1.3). Catalysed by 2-haloacid dehalogenase: J4G43_008100, J4G43_025075; haloacetate dehalogenase: J4G43_008395, J4G43_019325.
- 4-Methylmuconolactone <=> 3-Methyl-cis,cis-hexadienedioate (R05300, EC 5.5.1.1). Catalysed by muconate cycloisomerase: J4G43_004225.
- trans-1,3-Dichloropropene <=> trans-3-Chloro-2-propene-1-ol. trans-1,3-Dichloropropene + H2O <=> trans-3-Chloro-2-propene-1-ol + Hydrochloric acid (R05367, EC 3.8.1.5). Catalysed by haloalkane dehalogenase: J4G43_003820, J4G43_020060.
- trans-3-Chloro-2-propene-1-ol <=> trans-3-Chloroallyl aldehyde. trans-3-Chloro-2-propene-1-ol + NAD+ <=> trans-3-Chloroallyl aldehyde + NADH + H+ (R05233, EC 1.1.1.1). Catalysed by alcohol dehydrogenase: J4G43_002855, J4G43_040450; S-(hydroxymethyl)glutathione dehydrogenase / alcohol dehydrogenase: J4G43_037140, J4G43_048015; alcohol dehydrogenase, propanol-preferring: J4G43_005770, J4G43_016035, J4G43_023285.
- trans-3-Chloroallyl aldehyde <=> trans-3-Chloroacrylic acid. trans-3-Chloroallyl aldehyde + H2O <=> trans-3-Chloroacrylic acid + 2 H+ (R05237, EC 1.2.1.3). Catalysed by aldehyde dehydrogenase (NAD+): J4G43_007875, J4G43_016210, J4G43_020800, J4G43_034565.
- cis-1,3-Dichloropropene <=> cis-3-Chloro-2-propene-1-ol. cis-1,3-Dichloropropene + H2O <=> cis-3-Chloro-2-propene-1-ol + Hydrochloric acid (R05368, EC 3.8.1.5). Catalysed by haloalkane dehalogenase: J4G43_003820, J4G43_020060.
- cis-3-Chloro-2-propene-1-ol <=> cis-3-Chloroallyl aldehyde. cis-3-Chloro-2-propene-1-ol + NAD+ <=> cis-3-Chloroallyl aldehyde + NADH + H+ (R05234, EC 1.1.1.1). Catalysed by alcohol dehydrogenase: J4G43_002855, J4G43_040450; S-(hydroxymethyl)glutathione dehydrogenase / alcohol dehydrogenase: J4G43_037140, J4G43_048015; alcohol dehydrogenase, propanol-preferring: J4G43_005770, J4G43_016035, J4G43_023285.
- cis-3-Chloroallyl aldehyde <=> cis-3-Chloroacrylic acid. cis-3-Chloroallyl aldehyde + H2O <=> cis-3-Chloroacrylic acid + 2 H+ (R05238, EC 1.2.1.3). Catalysed by aldehyde dehydrogenase (NAD+): J4G43_007875, J4G43_016210, J4G43_020800, J4G43_034565.
- 1,3,4,6-Tetrachloro-1,4-cyclohexadiene <=> 2,4,5-Trichloro-2,5-cyclohexadiene-1-ol. 1,3,4,6-Tetrachloro-1,4-cyclohexadiene + H2O <=> 2,4,5-Trichloro-2,5-cyclohexadiene-1-ol + Hydrochloric acid (R05369, EC 3.8.1.5). Catalysed by haloalkane dehalogenase: J4G43_003820, J4G43_020060.
- 2,4,5-Trichloro-2,5-cyclohexadiene-1-ol <=> 2,5-Dichloro-2,5-cyclohexadiene-1,4-diol. 2,4,5-Trichloro-2,5-cyclohexadiene-1-ol + H2O <=> 2,5-Dichloro-2,5-cyclohexadiene-1,4-diol + Hydrochloric acid (R05370, EC 3.8.1.5). Catalysed by haloalkane dehalogenase: J4G43_003820, J4G43_020060.
- 2,4-Dichlorophenoxyacetate <=> 2,4-Dichlorophenol. 2,4-Dichlorophenoxyacetate + 2-Oxoglutarate + Oxygen <=> 2,4-Dichlorophenol + Glyoxylate + Succinate + CO2 (R05419, EC 1.14.11.-). Catalysed by 2,4-dichlorophenoxyacetate dioxygenase: J4G43_046350.
- 2,4-Dichlorophenol <=> 3,5-Dichlorocatechol. 2,4-Dichlorophenol + Oxygen + NADPH + H+ <=> 3,5-Dichlorocatechol + NADP+ + H2O (R03997, EC 1.14.13.20). Catalysed by 2,4-dichlorophenol 6-monooxygenase: J4G43_002830.
- 3-Vinylcatechol <=> 2-Hydroxy-6-oxoocta-2,4,7-trienoate. 3-Vinylcatechol + Oxygen <=> 2-Hydroxy-6-oxoocta-2,4,7-trienoate (R05404, EC 1.13.11.2). Catalysed by catechol 2,3-dioxygenase: J4G43_011070, J4G43_050980.
- Styrene <=> (S)-2-Phenyloxirane. Styrene + FADH2 + Oxygen <=> (S)-2-Phenyloxirane + FAD + H2O (R05488, EC 1.14.14.11). Catalysed by styrene monooxygenase: J4G43_004460; styrene monooxygenase reductase component: J4G43_004465.
- Benzoylacetyl-CoA <=> Benzoyl-CoA. Benzoylacetyl-CoA + CoA <=> Benzoyl-CoA + Acetyl-CoA (R05506, EC 2.3.1.16). Catalysed by acetyl-CoA acyltransferase: J4G43_007190, J4G43_008990, J4G43_046780.
- 3-(2,3-Dihydroxyphenyl)propanoate <=> 2-Hydroxy-6-oxonona-2,4-diene-1,9-dioate. 3-(2,3-Dihydroxyphenyl)propanoate + Oxygen <=> 2-Hydroxy-6-oxonona-2,4-diene-1,9-dioate (R04376, EC 1.13.11.16). Catalysed by 2,3-dihydroxyphenylpropionate 1,2-dioxygenase: J4G43_002825.
- 3-(3-Hydroxyphenyl)propanoic acid <=> 3-(2,3-Dihydroxyphenyl)propanoate. 3-(3-Hydroxyphenyl)propanoic acid + Oxygen + NADH + H+ <=> 3-(2,3-Dihydroxyphenyl)propanoate + H2O + NAD+ (R06786, EC 1.14.13.127). Catalysed by 3-(3-hydroxy-phenyl)propionate hydroxylase: J4G43_003555.
- Phenylpropanoate <=> cis-3-(Carboxy-ethyl)-3,5-cyclo-hexadiene-1,2-diol. Phenylpropanoate + Oxygen + NADH + H+ <=> cis-3-(Carboxy-ethyl)-3,5-cyclo-hexadiene-1,2-diol + NAD+ (R06782, EC 1.14.12.19). Catalysed by 3-phenylpropionate/trans-cinnamate dioxygenase ferredoxin reductase component: J4G43_016290.
- 4-Chlorophenoxyacetate <=> 4-Chlorophenol. 4-Chlorophenoxyacetate + 2-Oxoglutarate + Oxygen <=> 4-Chlorophenol + Glyoxylate + Succinate + CO2 (R05493, EC 1.14.11.-). Catalysed by 2,4-dichlorophenoxyacetate dioxygenase: J4G43_046350.
- 4-Chlorophenol <=> 4-Chlorocatechol. 4-Chlorophenol + Oxygen + NADPH + H+ <=> 4-Chlorocatechol + NADP+ + H2O (R05441, EC 1.14.13.20). Catalysed by 2,4-dichlorophenol 6-monooxygenase: J4G43_002830.
- 4-Chlorocatechol <=> 3-Chloro-cis,cis-muconate. 4-Chlorocatechol + Oxygen <=> 3-Chloro-cis,cis-muconate (R04258, EC 1.13.11.1). Catalysed by catechol 1,2-dioxygenase: J4G43_051475.
- 4-Chlorocatechol <=> 5-Chloro-2-hydroxymuconic semialdehyde. 4-Chlorocatechol + Oxygen <=> 5-Chloro-2-hydroxymuconic semialdehyde (R05406, EC 1.13.11.2). Catalysed by catechol 2,3-dioxygenase: J4G43_011070, J4G43_050980.
- cis-2-Chloro-4-carboxymethylenebut-2-en-1,4-olide <=> 2-Chloromaleylacetate. cis-2-Chloro-4-carboxymethylenebut-2-en-1,4-olide + H2O <=> 2-Chloromaleylacetate (R05511, EC 3.1.1.45). Catalysed by carboxymethylenebutenolidase: J4G43_033050, J4G43_042125.
- trans-4-Carboxymethylenebut-2-en-4-olide <=> 2-Maleylacetate. trans-4-Carboxymethylenebut-2-en-4-olide + H2O <=> 2-Maleylacetate (R06838, EC 3.1.1.45). Catalysed by carboxymethylenebutenolidase: J4G43_033050, J4G43_042125.
- Cyanuric acid <=> 1-Carboxybiuret. Cyanuric acid + H2O <=> 1-Carboxybiuret (R12332, EC 3.5.2.15). Catalysed by cyanuric acid amidohydrolase: J4G43_011035.
- 1-Carboxybiuret <=> Urea-1,3-dicarboxylate. 1-Carboxybiuret + H2O <=> Urea-1,3-dicarboxylate + Ammonia (R12333, EC 3.5.1.131). Catalysed by 1-carboxybiuret hydrolase: J4G43_050875.
- Urea-1-carboxylate <=> CO2. Urea-1-carboxylate + H2O <=> 2 CO2 + 2 Ammonia (R00005, EC 3.5.1.54). Catalysed by allophanate hydrolase: atzF (J4G43_034840), atzF (J4G43_050860).
- Biuret <=> Urea-1-carboxylate. Biuret + H2O <=> Urea-1-carboxylate + Ammonia (R05563, EC 3.5.1.84). Catalysed by biuret amidohydrolase: J4G43_036780.
- D-Mannonate <=> 2-Dehydro-3-deoxy-D-gluconate. D-Mannonate <=> 2-Dehydro-3-deoxy-D-gluconate + H2O (R05606, EC 4.2.1.8). Catalysed by mannonate dehydratase: uxuA (J4G43_042075).
- Ferulate <=> Feruloyl-CoA. Ferulate + CoA + ATP <=> Feruloyl-CoA + Products of ATP breakdown (R05744, EC 6.2.1.34). Catalysed by trans-feruloyl-CoA synthase: J4G43_007210, J4G43_047475, J4G43_050850, J4G43_051175.
- N-Cyclohexylformamide <=> Cyclohexyl isocyanide. N-Cyclohexylformamide <=> Cyclohexyl isocyanide + H2O (R05771, EC 4.2.1.103). Catalysed by cyclohexyl-isocyanide hydratase: J4G43_024640.
- (R)-Limonene <=> Limonene-1,2-epoxide. (R)-Limonene + NADH + Oxygen + H+ <=> Limonene-1,2-epoxide + NAD+ + H2O (R06398, EC 1.14.13.107). Catalysed by limonene 1,2-monooxygenase: J4G43_051640.
- 2,5-Dichloro-carboxymethylenebut-2-en-4-olide <=> 2,5-Dichloro-4-oxohex-2-enedioate. 2,5-Dichloro-carboxymethylenebut-2-en-4-olide + H2O <=> 2,5-Dichloro-4-oxohex-2-enedioate (R06835, EC 3.1.1.45). Catalysed by carboxymethylenebutenolidase: J4G43_033050, J4G43_042125.
- 2,5-Dichloro-4-oxohex-2-enedioate <=> 2-Chloro-3-oxoadipate. 2,5-Dichloro-4-oxohex-2-enedioate + 2 NADH + 2 H+ <=> 2-Chloro-3-oxoadipate + Hydrochloric acid + 2 NAD+ (R06848, EC 1.3.1.32). Catalysed by maleylacetate reductase: J4G43_019095, J4G43_051100.
- 4'-Hydroxyacetophenone <=> 4-Hydroxyphenyl acetate. 4'-Hydroxyacetophenone + NADPH + H+ + Oxygen <=> 4-Hydroxyphenyl acetate + NADP+ + H2O (R06892, EC 1.14.13.84). Catalysed by 4-hydroxyacetophenone monooxygenase: J4G43_018415.
- 1-Hydroxymethylnaphthalene <=> 1-Naphthaldehyde. 1-Hydroxymethylnaphthalene + NAD+ <=> 1-Naphthaldehyde + NADH + H+ (R06917, EC 1.1.1.1). Catalysed by alcohol dehydrogenase: J4G43_002855, J4G43_040450; S-(hydroxymethyl)glutathione dehydrogenase / alcohol dehydrogenase: J4G43_037140, J4G43_048015; alcohol dehydrogenase, propanol-preferring: J4G43_005770, J4G43_016035, J4G43_023285.
- (2-Naphthyl)methanol <=> 2-Naphthaldehyde. (2-Naphthyl)methanol + NAD+ <=> 2-Naphthaldehyde + NADH + H+ (R06927, EC 1.1.1.1). Catalysed by alcohol dehydrogenase: J4G43_002855, J4G43_040450; S-(hydroxymethyl)glutathione dehydrogenase / alcohol dehydrogenase: J4G43_037140, J4G43_048015; alcohol dehydrogenase, propanol-preferring: J4G43_005770, J4G43_016035, J4G43_023285.
- Phenylacetonitrile <=> 2-Phenylacetamide. Phenylacetonitrile + H2O <=> 2-Phenylacetamide (R07854, EC 4.2.1.84). Catalysed by nitrile hydratase subunit alpha: nthA; nitrile hydratase subunit beta: nthB.
- 2-Phenylacetamide <=> Phenylacetic acid. 2-Phenylacetamide + H2O <=> Phenylacetic acid + Ammonia (R02540, EC 3.5.1.4). Catalysed by amidase: J4G43_011030, J4G43_016685, J4G43_018690, J4G43_029110, J4G43_034605, J4G43_034645, J4G43_041475, J4G43_048005, J4G43_050325, J4G43_050575, J4G43_051225.
- Phenylacetonitrile <=> Phenylacetic acid. Phenylacetonitrile + 2 H2O <=> Phenylacetic acid + Ammonia (R07855, EC 3.5.5.1). Catalysed by nitrilase: J4G43_031105.
- alpha-Oxo-benzeneacetic acid <=> Benzaldehyde. alpha-Oxo-benzeneacetic acid <=> Benzaldehyde + CO2 (R01764, EC 4.1.1.7). Catalysed by benzoylformate decarboxylase: mdlC.
- beta-1,2,3,4,5,6-Hexachlorocyclohexane <=> beta-2,3,4,5,6-Pentachlorocyclohexanol. beta-1,2,3,4,5,6-Hexachlorocyclohexane + H2O <=> beta-2,3,4,5,6-Pentachlorocyclohexanol + Hydrochloric acid (R07669, EC 3.8.1.5). Catalysed by haloalkane dehalogenase: J4G43_003820, J4G43_020060.
- beta-2,3,4,5,6-Pentachlorocyclohexanol <=> beta-2,3,5,6-Tetrachloro-1,4-cyclohexanediol. beta-2,3,4,5,6-Pentachlorocyclohexanol + H2O <=> beta-2,3,5,6-Tetrachloro-1,4-cyclohexanediol + Hydrochloric acid (R07670, EC 3.8.1.5). Catalysed by haloalkane dehalogenase: J4G43_003820, J4G43_020060.
- Bromoxynil <=> 3,5-Dibromo-4-hydroxybenzamide. Bromoxynil + H2O <=> 3,5-Dibromo-4-hydroxybenzamide (R07780, EC 4.2.1.84). Catalysed by nitrile hydratase subunit alpha: nthA; nitrile hydratase subunit beta: nthB.
- 3-Hydroxy-5-oxohexanoate <=> 3-Hydroxy-5-oxohexanoyl-CoA. 3-Hydroxy-5-oxohexanoate + Acetyl-CoA <=> 3-Hydroxy-5-oxohexanoyl-CoA + Acetate (R07832, EC 2.8.3.8). Catalysed by acetate CoA/acetoacetate CoA-transferase alpha subunit: J4G43_027250; acetate CoA/acetoacetate CoA-transferase beta subunit: J4G43_027255.
- Thiobenzamide <=> Thiobenzamide S-oxide. Thiobenzamide + Oxygen + NADPH + H+ <=> Thiobenzamide S-oxide + NADP+ + H2O (R07836, EC 1.14.13.-). Catalysed by monooxygenase: J4G43_035580.
- Thiobenzamide S-oxide <=> Thiobenzamide S,S-dioxide. Thiobenzamide S-oxide + NADPH + H+ + Oxygen <=> Thiobenzamide S,S-dioxide + NADP+ + H2O (R07837, EC 1.14.13.-). Catalysed by monooxygenase: J4G43_035580.
- Benzonitrile <=> Benzoate. Benzonitrile + 2 H2O <=> Benzoate + Ammonia (R05591, EC 3.5.5.1). Catalysed by nitrilase: J4G43_031105.
- Benzonitrile <=> Benzamide. Benzonitrile + H2O <=> Benzamide (R05596, EC 4.2.1.84). Catalysed by nitrile hydratase subunit alpha: nthA; nitrile hydratase subunit beta: nthB.
- Benzamide <=> Benzoate. Benzamide + H2O <=> Benzoate + Ammonia (R05590, EC 3.5.1.4). Catalysed by amidase: J4G43_011030, J4G43_016685, J4G43_018690, J4G43_029110, J4G43_034605, J4G43_034645, J4G43_041475, J4G43_048005, J4G43_050325, J4G43_050575, J4G43_051225.
- Trinitrotoluene <=> 4-Hydroxylamino-2,6-dinitrotoluene. Trinitrotoluene + 2 NADPH + 2 H+ <=> 4-Hydroxylamino-2,6-dinitrotoluene + 2 NADP+ + H2O (R08014, EC 1.-.-.-). Catalysed by N-ethylmaleimide reductase: J4G43_007880, J4G43_013410.
- 2,4-Diamino-6-nitrotoluene <=> 2,4-Diamino-6-hydroxylaminotoluene (R08034, EC 1.12.99.6). Catalysed by hydrogenase large subunit: J4G43_015160; hydrogenase small subunit: J4G43_015155, J4G43_045350.
- Trinitrotoluene <=> 4-Hydroxylamino-2,6-dinitrotoluene. Trinitrotoluene + 2 NADH + 2 H+ <=> 4-Hydroxylamino-2,6-dinitrotoluene + 2 NAD+ + H2O (R08017, EC 1.-.-.-). Catalysed by N-ethylmaleimide reductase: J4G43_007880, J4G43_013410.
- Trinitrotoluene <=> 2-Hydroxylamino-4,6-dinitrotoluene. Trinitrotoluene + 2 NADH + 2 H+ <=> 2-Hydroxylamino-4,6-dinitrotoluene + 2 NAD+ + H2O (R08042, EC 1.-.-.-). Catalysed by N-ethylmaleimide reductase: J4G43_007880, J4G43_013410.
- Citronellyl-CoA <=> Geranoyl-CoA. Citronellyl-CoA + Acceptor <=> Geranoyl-CoA + Reduced acceptor (R08089, EC 1.3.99.-). Catalysed by citronellyl-CoA dehydrogenase: J4G43_051165.
- 3-Fluorocatechol <=> 2-Fluoro-cis,cis-muconate. 3-Fluorocatechol + Oxygen <=> 2-Fluoro-cis,cis-muconate (R08114, EC 1.13.11.1). Catalysed by catechol 1,2-dioxygenase: J4G43_051475.
- 5-Fluoromuconolactone <=> 2-Maleylacetate. 5-Fluoromuconolactone + H2O <=> 2-Maleylacetate + Hydrofluoric acid (R08120, EC 3.1.1.45). Catalysed by carboxymethylenebutenolidase: J4G43_033050, J4G43_042125.
- 4-Fluorocatechol <=> 3-Fluoro-cis,cis-muconate. 4-Fluorocatechol + Oxygen <=> 3-Fluoro-cis,cis-muconate (R08115, EC 1.13.11.1). Catalysed by catechol 1,2-dioxygenase: J4G43_051475.
- 3-Fluoro-cis,cis-muconate <=> 4-Fluoromuconolactone (R08116, EC 5.5.1.1). Catalysed by muconate cycloisomerase: J4G43_004225.
- 4-Fluoromuconolactone <=> 2-Maleylacetate. 4-Fluoromuconolactone + H2O <=> 2-Maleylacetate + Hydrofluoric acid (R08121, EC 3.1.1.45). Catalysed by carboxymethylenebutenolidase: J4G43_033050, J4G43_042125.
- L-Fucose <=> L-Fucono-1,5-lactone. L-Fucose + NAD+ <=> L-Fucono-1,5-lactone + NADH + H+ (R08926, EC 1.1.1.122). Catalysed by D-threo-aldose 1-dehydrogenase: J4G43_004030, J4G43_040065.
- L-Fucono-1,5-lactone <=> L-Fuconate. L-Fucono-1,5-lactone + H2O <=> L-Fuconate (R10689, EC 3.1.1.120). Catalysed by L-fucono-1,5-lactonase: J4G43_004035.
- 2-Dehydro-3-deoxy-L-fuconate <=> 2,4-Diketo-3-deoxy-L-fuconate. 2-Dehydro-3-deoxy-L-fuconate + NAD+ <=> 2,4-Diketo-3-deoxy-L-fuconate + NADH + H+ (R10690, EC 1.1.1.434). Catalysed by 2-dehydro-3-deoxy-L-fuconate 4-dehydrogenase: J4G43_021860.
- Tetrachlorocatechol <=> Tetrachloro-cis,cis-muconate. Tetrachlorocatechol + Oxygen <=> Tetrachloro-cis,cis-muconate (R09134, EC 1.13.11.1). Catalysed by catechol 1,2-dioxygenase: J4G43_051475.
- 2,3,5-Trichlorodienelactone <=> 2,3,5-Trichloromaleylacetate. 2,3,5-Trichlorodienelactone + H2O <=> 2,3,5-Trichloromaleylacetate (R09136, EC 3.1.1.45). Catalysed by carboxymethylenebutenolidase: J4G43_033050, J4G43_042125.
- 2,3,5-Trichloromaleylacetate <=> 2,4-Dichloro-3-oxoadipate. 2,3,5-Trichloromaleylacetate + 2 NADH + 2 H+ <=> 2,4-Dichloro-3-oxoadipate + 2 NAD+ + Hydrochloric acid (R09137, EC 1.3.1.32). Catalysed by maleylacetate reductase: J4G43_019095, J4G43_051100.
- 2,3,5-Trichloromaleylacetate <=> 2,4-Dichloro-3-oxoadipate. 2,3,5-Trichloromaleylacetate + 2 NADPH + 2 H+ <=> 2,4-Dichloro-3-oxoadipate + 2 NADP+ + Hydrochloric acid (R09138, EC 1.3.1.32). Catalysed by maleylacetate reductase: J4G43_019095, J4G43_051100.
- 3-Chloro-2-methyldienelactone <=> 3-Chloro-2-methylmaleylacetate. 3-Chloro-2-methyldienelactone + H2O <=> 3-Chloro-2-methylmaleylacetate (R09220, EC 3.1.1.45). Catalysed by carboxymethylenebutenolidase: J4G43_033050, J4G43_042125.
- 2-Chloro-5-methyl-cis-dienelactone <=> 2-Chloro-5-methylmaleylacetate. 2-Chloro-5-methyl-cis-dienelactone + H2O <=> 2-Chloro-5-methylmaleylacetate (R09222, EC 3.1.1.45). Catalysed by carboxymethylenebutenolidase: J4G43_033050, J4G43_042125.
- 2-Chloro-5-methylmaleylacetate <=> 5-Methylmaleylacetate. 2-Chloro-5-methylmaleylacetate + NADH + H+ <=> 5-Methylmaleylacetate + NAD+ + Hydrochloric acid (R09223, EC 1.3.1.32). Catalysed by maleylacetate reductase: J4G43_019095, J4G43_051100.
- 5-Methylmaleylacetate <=> 2-Methyl-3-oxoadipate. 5-Methylmaleylacetate + NADH + H+ <=> 2-Methyl-3-oxoadipate + NAD+ (R09224, EC 1.3.1.32). Catalysed by maleylacetate reductase: J4G43_019095, J4G43_051100.
- (S)-Limonene <=> (4S)-Limonene-1,2-epoxide. (S)-Limonene + NADH + H+ + Oxygen <=> (4S)-Limonene-1,2-epoxide + NAD+ + H2O (R09385, EC 1.14.13.107). Catalysed by limonene 1,2-monooxygenase: J4G43_051640.
- (S)-Limonene <=> (4S)-Limonene-1,2-epoxide. (S)-Limonene + NADPH + Oxygen + H+ <=> (4S)-Limonene-1,2-epoxide + NADP+ + H2O (R09389, EC 1.14.13.107). Catalysed by limonene 1,2-monooxygenase: J4G43_051640.
- (R)-Limonene <=> Limonene-1,2-epoxide. (R)-Limonene + NADPH + Oxygen + H+ <=> Limonene-1,2-epoxide + NADP+ + H2O (R09393, EC 1.14.13.107). Catalysed by limonene 1,2-monooxygenase: J4G43_051640.
- Methanesulfonic acid <=> Sulfite. Methanesulfonic acid + Reduced FMN + Oxygen <=> FMN + Sulfite + H2O + Formaldehyde (R10206, EC 1.14.14.34, 1.14.14.5). Catalysed by FMN reductase: J4G43_020775; alkanesulfonate monooxygenase: ssuD (J4G43_010260), J4G43_011685, J4G43_020320, J4G43_038350.
- Furfural <=> 2-Furoate. Furfural + H2O + Oxygen <=> 2-Furoate + Hydrogen peroxide (R10212). Catalysed by 5-(hydroxymethyl)furfural/furfural oxidase: J4G43_042000.
- 5-Hydroxymethyl-2-furaldehyde <=> 2,5-Furandicarboxylate. 5-Hydroxymethyl-2-furaldehyde + 3 Oxygen + 2 H2O <=> 2,5-Furandicarboxylate + 3 Hydrogen peroxide (R10858, EC 1.1.3.47). Catalysed by 5-(hydroxymethyl)furfural/furfural oxidase: J4G43_042000.
- 4-Hydroxyisophthalate <=> 3,4-Dihydroxybenzoate. 4-Hydroxyisophthalate + Oxygen + NADH + H+ <=> 3,4-Dihydroxybenzoate + H2O + NAD+ + CO2 (R11197, EC 1.14.13.-). Catalysed by 4-hydroxyisophthalate hydroxylase: J4G43_023465.
- 4-Hydroxyisophthalate <=> 3,4-Dihydroxybenzoate. 4-Hydroxyisophthalate + Oxygen + NADPH + H+ <=> 3,4-Dihydroxybenzoate + H2O + NADP+ + CO2 (R11198, EC 1.14.13.-). Catalysed by 4-hydroxyisophthalate hydroxylase: J4G43_023465.
- 3,24-Dioxocholest-4-en-26-oyl-CoA <=> 3-Oxochol-4-en-24-oyl-CoA. 3,24-Dioxocholest-4-en-26-oyl-CoA + CoA <=> 3-Oxochol-4-en-24-oyl-CoA + Propanoyl-CoA (R13467, EC 2.3.1.16). Catalysed by acetyl-CoA acyltransferase: J4G43_007190, J4G43_008990, J4G43_046780.
- 3,22-Dioxochol-4-en-24-oyl-CoA <=> 3-Oxopregnene-20-carboxyl-CoA. 3,22-Dioxochol-4-en-24-oyl-CoA + CoA <=> 3-Oxopregnene-20-carboxyl-CoA + Acetyl-CoA (R13471, EC 2.3.1.16). Catalysed by acetyl-CoA acyltransferase: J4G43_007190, J4G43_008990, J4G43_046780.
- 3-[(3aS,4S,5R,7aS)-5-Hydroxy-7a-methyl-1-oxooctahydro-1H-inden-4-yl]-3-oxopropanoyl-CoA <=> (3aS,4S,5R,7aS)-5-Hydroxy-7a-methyl-1-oxooctahydro-1H-indene-4-carboxyl-CoA + Acetyl-CoA. 3-[(3aS,4S,5R,7aS)-5-Hydroxy-7a-methyl-1-oxooctahydro-1H-inden-4-yl]-3-oxopropanoyl-CoA + CoA <=> (3aS,4S,5R,7aS)-5-Hydroxy-7a-methyl-1-oxooctahydro-1H-indene-4-carboxyl-CoA + Acetyl-CoA (R13479, EC 2.3.1.16). Catalysed by acetyl-CoA acyltransferase: J4G43_007190, J4G43_008990, J4G43_046780.
- 9-Carboxy-6-methyl-3,7-dioxononanoyl-CoA <=> 7-Carboxy-4-methyl-5-oxoheptanoyl-CoA. 9-Carboxy-6-methyl-3,7-dioxononanoyl-CoA + CoA <=> 7-Carboxy-4-methyl-5-oxoheptanoyl-CoA + Acetyl-CoA (R13483, EC 2.3.1.16). Catalysed by acetyl-CoA acyltransferase: J4G43_007190, J4G43_008990, J4G43_046780.
- 4-Nitrobenzoate <=> 4-Hydroxylaminobenzoate. 4-Nitrobenzoate + 2 NADPH + 2 H+ <=> 4-Hydroxylaminobenzoate + 2 NADP+ + H2O (R13557, EC 1.7.1.-). Catalysed by 4-nitrobenzoate reductase: J4G43_026625.
- Triuret <=> 1-Carboxybiuret. Triuret + H2O <=> 1-Carboxybiuret + Ammonia (R13636, EC 3.5.2.-). Catalysed by triuret hydrolase: J4G43_015700.

Other genes on the map
- J4G43_003595: CoA transferase [K01796; EC 5.1.99.4]
- J4G43_034560: RbsD/FucU family protein [K02431; EC 5.1.3.29]
- J4G43_035260: (2Fe-2S)-binding protein [K04755]
- J4G43_050835: (2Fe-2S)-binding protein [K04755]
- J4G43_049990: cupin domain-containing protein [K26933; EC 4.2.99.25]
- J4G43_032575: 3-keto-5-aminohexanoate cleavage protein [K27848; EC 2.3.1.318]
- J4G43_011095: enoyl-CoA hydratase [K28232; EC 4.2.1.-]

Modules complete in this genome
- Pentose phosphate pathway (Pentose phosphate cycle) (M00004)
- Pentose phosphate pathway, oxidative phase, glucose-6P => ribulose-5P (M00006)
- Pentose phosphate pathway, non-oxidative phase, fructose-6P => ribose-5P (M00007)
- Assimilatory sulfate reduction, sulfate => H2S (M00176)
- Assimilatory nitrate reduction, nitrate => ammonia (M00531)
- Sulfur oxidation, SOX system, thiosulfate => sulfate (M00595)
- Phosphate acetyltransferase-acetate kinase pathway, acetyl-CoA => acetate (M00579)
- CAM (Crassulacean acid metabolism), dark (M00168)
- Reductive pentose phosphate cycle (Calvin cycle) (M00165)
- CAM (Crassulacean acid metabolism), light (M00169)
- Nitrogen fixation, nitrogen => ammonia (M00175)
